PHAs Metabolism in Burkholderia gladioli
Subsystem of Burkholderia.gladioli_12_model (LanCong07/maize), a genome-scale metabolic model of Burkholderia gladioli. It holds 10 reactions.
The model file names no subsystems; reactions are grouped by the subsystem or pathway that their identifiers have in BiGG, VMH, KEGG or MetaCyc, so a group may be only a fragment of its pathway.

reaction | equation | compartment | EC | gene rule | PMID
R 3 Hydroxyacid Acyl CoA Synthetase  C101 | 3 Hydroxy 4Z decenic acid + ATP + CoA → 3 Hydroxy 4Z decenoyl CoA + AMP + Diphosphate | cytosol | - | - | -
3 hydroxyacyl Coa dehydratase   R  3 hydroxy  4Z  decenyl CoA | 3 Hydroxy 4Z decenoyl CoA ⇌ 2 trans 4 cis decadienoyl CoA + H2O | cytosol | - | - | -
3 hydroxyacyl Coa dehydratase   3R  3 hydroxyphenylbutanoyl CoA | 3 Hydroxyphenylbutanoyl CoA ⇌ H2O + 4 Phenyl but 2 enoyl CoA | cytosol | - | - | -
R hydroxy phenyl acyl CoA thioesterase  Phenyl C40 | 3 Hydroxyphenylbutanoyl CoA + H2O → 3 Hydroxyphenylbutanoic acid + CoA + H+ | cytosol | - | - | -
3R  3 Hydroxyacyl CoANADP oxidoreductase | 3-Oxooctanoyl-CoA + H+ + NADPH ⇌ (R)-Hydroxyoctanoyl-CoA + NADP+ | cytosol | 1.1.1.36 | - | -
3 hydroxyacyl Coa dehydratase   3R  3 hydroxyoctanoyl CoA | (R)-Hydroxyoctanoyl-CoA ⇌ H2O + Trans-Oct-2-enoyl-CoA | cytosol | - | - | -
R  Hydroxyacyl CoANADP oxidoreductase | 3 Oxophenylheptanoyl CoA + H+ + NADPH ⇌ 3 Hydroxyphenylheptanoyl CoA + NADP+ | cytosol | - | - | -
3 hydroxyacyl Coa dehydratase   3R  3 hydroxyphenylheptanoyl CoA | 3 Hydroxyphenylheptanoyl CoA ⇌ H2O + Phenyl hepta 2 enoyl CoA | cytosol | - | - | -
R  Hydroxyacyl CoANADP oxidoreductase | 3 Oxophenyloctanoyl CoA + H+ + NADPH ⇌ 3 Hydroxyphenyloctanoyl CoA + NADP+ | cytosol | - | - | -
3 hydroxyacyl Coa dehydratase   3R  3 hydroxyphenyloctanoyl CoA | 3 Hydroxyphenyloctanoyl CoA ⇌ H2O + Phenyl octa 2 enoyl CoA | cytosol | - | - | -